. (ModelSEED/MicrobiomeNotebooks): Purine metabolism
Organism: Blautia hydrogenotrophica DSM 10507
63 reactions and 45 genes.
The model file names no subsystems; reactions are grouped by the subsystem or pathway that their identifiers have in BiGG, VMH, KEGG or MetaCyc, so a group may be only a fragment of its pathway.

1. XTP pyrophosphohydrolase (rxn01962_c0), EC 3.6.1.-, 3.6.1.19, 3.6.1.66
   H2O + XTP => PPi + 2 H+ + XMP  (cytosol)
   Genes: CIHHOC_14195

2. Xanthosine-5'-phosphate:L-glutamine amido-ligase (AMP-forming) (rxn00917_c0), EC 6.3.5.2
   H2O + ATP + L-Glutamine + XMP => PPi + AMP + L-Glutamate + 3 H+ + GMP  (cytosol)
   Genes: CIHHOC_16060 or CIHHOC_16060

3. Guanosine 5'-monophosphate phosphohydrolase (rxn00913_c0), EC 3.1.3.5
   H2O + GMP => Phosphate + Guanosine  (cytosol)
   Genes: CIHHOC_03455 or CIHHOC_07460 or CIHHOC_06665

4. guanosine:phosphate alpha-D-ribosyltransferase (rxn01548_c0), EC 2.4.2.1, 2.4.2.15
   Phosphate + Guanosine <=> Guanine + Ribose 1-phosphate  (cytosol)
   Genes: CIHHOC_12775

5. GMP:diphosphate 5-phospho-alpha-D-ribosyltransferase (rxn00915_c0), EC 2.4.2.22, 2.4.2.7, 2.4.2.8
   PRPP + Guanine => PPi + H+ + GMP  (cytosol)
   Genes: CIHHOC_04055

6. ATP:GMP phosphotransferase (rxn00239_c0), EC 2.7.4.8
   ATP + H+ + GMP <=> ADP + GDP  (cytosol)
   Genes: CIHHOC_00085 or CIHHOC_10625 or CIHHOC_00085

7. Deoxyguanosine:orthophosphate ribosyltransferase (rxn01446_c0), EC 2.4.2.1, 2.4.2.4
   Phosphate + Deoxyguanosine <=> Guanine + deoxyribose-1-phosphate  (cytosol)
   Genes: CIHHOC_12775

8. Guanosine ribohydrolase (rxn01226_c0), EC 3.2.2.1, 3.2.2.8
   H2O + Guanosine <=> D-Ribose + Guanine  (cytosol)
   Genes: CIHHOC_16380

9. Xanthosine ribohydrolase (rxn01545_c0), EC 3.2.2.1, 3.2.2.8
   H2O + Xanthosine <=> D-Ribose + XAN  (cytosol)
   Genes: CIHHOC_16380

10. Inosine ribohydrolase (rxn01299_c0), EC 3.2.2.1, 3.2.2.2, 3.2.2.8
   H2O + Inosine <=> D-Ribose + HYXN  (cytosol)
   Genes: CIHHOC_16380

11. IMP:diphosphate phospho-D-ribosyltransferase (rxn00836_c0), EC 2.4.2.8
   PRPP + HYXN => PPi + H+ + IMP  (cytosol)
   Genes: CIHHOC_04055

12. IMP:L-aspartate ligase (GDP-forming) (rxn00838_c0), EC 6.3.4.4
   GTP + L-Aspartate + IMP => Phosphate + GDP + 2 H+ + Adenylosuccinate  (cytosol)
   Genes: CIHHOC_11200

13. N6-(1,2-dicarboxyethyl)AMP AMP-lyase (fumarate-forming) (rxn00800_c0), EC 4.3.2.2
   Adenylosuccinate <=> AMP + Fumarate  (cytosol)
   Genes: CIHHOC_11205 or CIHHOC_11205

14. 1-(5'-Phosphoribosyl)-5-amino-4-(N-succinocarboxamide)-imidazole AMP-lyase (rxn03136_c0), EC 4.3.2.2
   SAICAR <=> H+ + Fumarate + AICAR  (cytosol)
   Genes: CIHHOC_11205

15. 1-(5'-Phosphoribosyl)-5-amino-4-imidazolecarboxamide:pyrophosphate phosphoribosyltransferase (rxn03039_c0), EC 2.4.2.7
   PPi + H+ + AICAR <=> PRPP + 5-Amino-4-imidazolecarboxyamide  (cytosol)
   Genes: CIHHOC_05915

16. AMP:diphosphate phospho-D-ribosyltransferase (rxn00139_c0), EC 2.4.2.7, 2.4.2.8
   PRPP + Adenine => PPi + AMP + H+  (cytosol)
   Genes: CIHHOC_05915

17. 5-phosphoribosylamine:diphosphate phospho-alpha-D-ribosyltransferase (glutamate-amidating) (rxn00790_c0), EC 2.4.2.14
   H2O + L-Glutamine + PRPP => PPi + L-Glutamate + H+ + 5-Phosphoribosylamine  (cytosol)
   Genes: CIHHOC_09465 or CIHHOC_11260

18. 5-Phospho-D-ribosylamine:glycine ligase (ADP-forming) (rxn02895_c0), EC 6.3.4.13
   ATP + Glycine + 5-Phosphoribosylamine => ADP + Phosphate + H+ + GAR  (cytosol)
   Genes: CIHHOC_05605

19. 10-Formyltetrahydrofolate:5'-phosphoribosylglycinamide formyltransferase (rxn03004_c0), EC 2.1.2.2
   10-Formyltetrahydrofolate + GAR <=> H+ + Tetrahydrofolate + N-Formyl-GAR  (cytosol)
   Genes: CIHHOC_05600

20. 10-Formyltetrahydrofolate:5'-phosphoribosyl-5-amino-4-imidazolecarboxamide formyltransferase (rxn03137_c0), EC 2.1.2.3
   10-Formyltetrahydrofolate + AICAR <=> Tetrahydrofolate + FAICAR  (cytosol)
   Genes: CIHHOC_11550

21. IMP 1,2-hydrolase (decyclizing) (rxn00832_c0), EC 2.1.2.3, 3.5.4.10
   H2O + IMP <=> FAICAR  (cytosol)
   Genes: CIHHOC_11555

22. 5'-Phosphoribosylformylglycinamide:L-glutamine amido-ligase (ADP-forming) (rxn03084_c0), EC 6.3.5.3
   H2O + ATP + L-Glutamine + N-Formyl-GAR => ADP + Phosphate + L-Glutamate + H+ + 5'-Phosphoribosylformylglycinamidine  (cytosol)
   Genes: CIHHOC_05405 and CIHHOC_05405

23. 2-(Formamido)-N1-(5-phosphoribosyl)acetamidine cyclo-ligase (ADP-forming) (rxn02937_c0), EC 6.3.3.1
   ATP + 5'-Phosphoribosylformylglycinamidine => ADP + Phosphate + H+ + AIR  (cytosol)
   Genes: CIHHOC_05595

24. XMP:pyrophosphate phosphoribosyltransferase (rxn01544_c0), EC 2.4.2.22, 2.4.2.8
   PRPP + XAN => PPi + H+ + XMP  (cytosol)
   Genes: CIHHOC_09520

25. Xanthosine 5'-phosphate phosphohydrolase (rxn01961_c0), EC 3.1.3.5
   H2O + XMP => Phosphate + Xanthosine  (cytosol)
   Genes: CIHHOC_03455 or CIHHOC_07460 or CIHHOC_06665

26. Xanthosine:orthophosphate ribosyltransferase (rxn01649_c0), EC 2.4.2.-, 2.4.2.1
   Phosphate + Xanthosine <=> XAN + Ribose 1-phosphate  (cytosol)
   Genes: CIHHOC_12775

27. inosine:phosphate alpha-D-ribosyltransferase (rxn01358_c0), EC 2.4.2.1, 2.4.2.15
   Phosphate + Inosine <=> HYXN + Ribose 1-phosphate  (cytosol)
   Genes: CIHHOC_12775

28. Deoxyinosine:orthophosphate ribosyltransferase (rxn01985_c0), EC 2.4.2.1, 2.4.2.4
   Phosphate + Deoxyinosine <=> HYXN + deoxyribose-1-phosphate  (cytosol)
   Genes: CIHHOC_12775

29. Deoxyadenosine:orthophosphate ribosyltransferase (rxn01859_c0), EC 2.4.2.1
   Phosphate + Deoxyadenosine <=> Adenine + deoxyribose-1-phosphate  (cytosol)
   Genes: CIHHOC_12775

30. Adenosine:phosphate alpha-D-ribosyltransferase (rxn01138_c0), EC 2.4.2.1
   Phosphate + Adenosine <=> Adenine + Ribose 1-phosphate  (cytosol)
   Genes: CIHHOC_12775

31. IMP:NAD+ oxidoreductase (rxn00834_c0), EC 1.1.1.205
   H2O + NAD + IMP <=> NADH + H+ + XMP  (cytosol)
   Genes: CIHHOC_11565

32. Inosine 5'-monophosphate phosphohydrolase (rxn00831_c0), EC 3.1.3.5, 3.1.3.99
   H2O + IMP => Phosphate + Inosine  (cytosol)
   Genes: CIHHOC_03455 or CIHHOC_07460 or CIHHOC_06665

33. guanosine-3',5'-bis(diphosphate) 3'-diphosphohydrolase (rxn00242_c0), EC 3.1.7.2
   H2O + Guanosine 3',5'-bis(diphosphate) => PPi + GDP  (cytosol)
   Genes: CIHHOC_05920

34. Inosine 5'-triphosphate pyrophosphohydrolase (rxn00514_c0), EC 3.6.1.-, 3.6.1.19, 3.6.1.8
   H2O + ITP => PPi + 2 H+ + IMP  (cytosol)
   Genes: CIHHOC_14195

35. ATP:AMP phosphotransferase (rxn00097_c0), EC 2.7.4.3
   ATP + AMP + H+ <=> 2 ADP  (cytosol)
   Genes: CIHHOC_12305

36. 2'-Deoxyguanosine 5'-triphosphate:oxydized-thioredoxin 2'-oxidoreductase (rxn05234_c0), EC 1.17.4.2
   GTP + trdrd => H2O + dGTP + trdox  (cytosol)
   Genes: CIHHOC_02170 or CIHHOC_14045

37. dGTP:pyruvate 2-O-phosphotransferase (rxn01354_c0), EC 2.7.1.40
   Pyruvate + dGTP <=> Phosphoenolpyruvate + H+ + dGDP  (cytosol)
   Genes: CIHHOC_07305

38. dATP:pyruvate 2-O-phosphotransferase (rxn00840_c0), EC 2.7.1.40
   Pyruvate + dATP <=> Phosphoenolpyruvate + H+ + dADP  (cytosol)
   Genes: CIHHOC_07305

39. ATP:dAMP phosphotransferase (rxn01127_c0), EC 2.7.4.11, 2.7.4.3
   ATP + H+ + dAMP <=> ADP + dADP  (cytosol)
   Genes: CIHHOC_12305

40. ATP:(d)GMP phosphotransferase (rxn01509_c0), EC 2.7.4.12, 2.7.4.8
   ATP + H+ + dGMP <=> ADP + dGDP  (cytosol)
   Genes: CIHHOC_00085 or CIHHOC_10625

41. dGTP triphosphohydrolase (rxn01352_c0), EC 3.1.5.1
   H2O + dGTP <=> Deoxyguanosine + Triphosphate  (cytosol)
   Genes: CIHHOC_10795 or CIHHOC_11045

42. 2'-Deoxyguanosine 5'-triphosphate diphosphohydrolase (rxn01351_c0), EC 3.6.1.-, 3.6.1.19
   H2O + dGTP => PPi + 2 H+ + dGMP  (cytosol)
   Genes: CIHHOC_04020

43. 2'-Deoxyguanosine 5'-monophosphate phosphohydrolase (rxn01445_c0), EC 3.1.3.5
   H2O + dGMP => Phosphate + Deoxyguanosine  (cytosol)
   Genes: CIHHOC_03455 or CIHHOC_07460 or CIHHOC_06665

44. (S)-Ureidoglycolate:NADP+ oxidoreductase (rxn02103_c0), EC 1.1.1.154
   NADP + Ureidoglycolate <=> NADPH + H+ + Oxalurate  (cytosol)
   Genes: CIHHOC_16135

45. (S)-Ureidoglycolate:NAD+ oxidoreductase (rxn02102_c0), EC 1.1.1.154, 1.1.1.350
   NAD + Ureidoglycolate <=> NADH + H+ + Oxalurate  (cytosol)
   Genes: CIHHOC_16135

46. Adenosine 5'-monophosphate phosphohydrolase (rxn00132_c0), EC 3.1.3.5
   H2O + AMP => Phosphate + Adenosine  (cytosol)
   Genes: CIHHOC_03455 or CIHHOC_07460

47. P1,P4-bis(5'-adenosyl)-tetraphosphate adenylohydrolase (rxn00133_c0), EC 3.6.1.17, 3.6.1.61
   H2O + AppppA <=> ATP + AMP + H+  (cytosol)
   Genes: CIHHOC_08540

48. 5-carboxyamino-1-(5-phospho-D-ribosyl)imidazole carboxymutase (rxn05115_c0), EC 5.4.99.18
   5-phosphoribosyl-5-carboxyaminoimidazole <=> 5'-Phosphoribosyl-4-carboxy-5-aminoimidazole  (cytosol)
   Genes: CIHHOC_05590

49. 1-(5-Phosphoribosyl)-5-amino-4-carboxyimidazole:L-aspartate ligase (ADP-forming) (rxn03147_c0), EC 6.3.2.6
   ATP + L-Aspartate + 5'-Phosphoribosyl-4-carboxy-5-aminoimidazole => ADP + Phosphate + H+ + SAICAR  (cytosol)
   Genes: CIHHOC_11210

50. GTP:pyruvate 2-O-phosphotransferase (rxn00304_c0), EC 2.7.1.40
   Pyruvate + GTP => GDP + Phosphoenolpyruvate + H+  (cytosol)
   Genes: CIHHOC_07305

51. ATP:GTP 3'-diphosphotransferase (rxn00303_c0), EC 2.7.6.5
   ATP + GTP => AMP + 2 H+ + Guanosine 5'-triphosphate,3'-diphosphate  (cytosol)
   Genes: CIHHOC_05920 or CIHHOC_05920 or CIHHOC_08455 or CIHHOC_09600 or CIHHOC_15810

52. ATP diphosphate-lyase (cyclizing; 3',5'-cyclic-AMP-forming) (rxn00065_c0), EC 4.6.1.1
   ATP => PPi + H+ + cAMP  (cytosol)
   Genes: CIHHOC_01510

53. GTP phosphohydrolase (vesicle-releasing) (rxn00241_c0), EC 3.6.1.15, 3.6.1.5, 3.6.5.1
   H2O + GTP => Phosphate + GDP + H+  (cytosol)
   Genes: CIHHOC_13235 and CIHHOC_04550

54. 2'-Deoxyadenosine 5'-monophosphate phosphohydrolase (rxn01507_c0), EC 3.1.3.5
   H2O + dAMP => Phosphate + Deoxyadenosine  (cytosol)
   Genes: CIHHOC_03455 or CIHHOC_07460 or CIHHOC_06665

55. GTP diphosphohydrolase (diphosphate-forming) (rxn00301_c0), EC 3.6.1.19, 3.6.1.8
   H2O + GTP => PPi + 2 H+ + GMP  (cytosol)
   Genes: CIHHOC_04020

56. 2'-Deoxyguanosine 5'-diphosphate:oxidized-thioredoxin 2'-oxidoreductase (rxn05233_c0), EC 1.17.4.1
   GDP + trdrd => H2O + dGDP + trdox  (cytosol)
   Genes: CIHHOC_04580 or CIHHOC_12845 or CIHHOC_15045

57. ATP:carbamate phosphotransferase (rxn00114_c0), EC 2.7.2.2
   ATP + CO2 + NH3 <=> ADP + 2 H+ + Carbamoylphosphate  (cytosol)
   Genes: CIHHOC_13290

58. ATP diphosphohydrolase (diphosphate-forming) (rxn00063_c0), EC 3.6.1.8
   H2O + ATP => PPi + AMP + 2 H+  (cytosol)
   Genes: CIHHOC_04020

59. 2'-Deoxyinosine-5'-triphosphate pyrophosphohydrolase (rxn02518_c0), EC 3.6.1.-, 3.6.1.19
   H2O + dITP => PPi + 2 H+ + dIMP  (cytosol)
   Genes: CIHHOC_14195

60. 2'-Deoxyadenosine 5'-triphosphate:oxydized-thioredoxin 2'-oxidoreductase (rxn05232_c0), EC 1.17.4.2
   ATP + trdrd => H2O + dATP + trdox  (cytosol)
   Genes: CIHHOC_02170 or CIHHOC_14045

61. rxn04457 (rxn04457_c0)
   5-Hydroxy-2-oxo-4-ureido-2,5-dihydro-1H-imidazole-5-carboxylate => CO2 + (R)-Allantoin  (cytosol)

62. ATP hydrolysis (rxn00062_c0), EC 3.6.1.15, 3.6.1.3, 3.6.1.5
   ATP + H2O => ADP + Phosphate + H+  (cytosol)

63. ATP:GDP phosphotransferase (rxn00237_c0), EC 2.7.4.6
   ATP + GDP => ADP + GTP  (cytosol)